Caprolactam degradation - Vibrio sp. J383
KEGG pathway viz00930
Organism: Vibrio sp. J383 (Prokaryotes > Bacteria > other Gammaproteobacteria > Vibrio)
Projected from a reference pathway through KEGG orthologs, so not all of it need apply to this organism.
Only part of this genome's gene assignments is listed here.
Class: Metabolism > Xenobiotics biodegradation and metabolism

[Reactions]
5-Carboxy-2-pentenoyl-CoA => (3S)-3-Hydroxyadipyl-CoA. 5-Carboxy-2-pentenoyl-CoA + H2O <=> (3S)-3-Hydroxyadipyl-CoA (R06942, EC 4.2.1.17). Catalysed by 3-hydroxyacyl-CoA dehydrogenase / enoyl-CoA hydratase / 3-hydroxybutyryl-CoA epimerase: fadJ (M4S28_05540); 3-hydroxyacyl-CoA dehydrogenase / enoyl-CoA hydratase / 3-hydroxybutyryl-CoA epimerase / enoyl-CoA isomerase: fadB (M4S28_01440).
(3S)-3-Hydroxyadipyl-CoA => 3-Oxoadipyl-CoA. (3S)-3-Hydroxyadipyl-CoA + NAD+ <=> 3-Oxoadipyl-CoA + NADH + H+ (R06941, EC 1.1.1.35). Catalysed by 3-hydroxyacyl-CoA dehydrogenase / enoyl-CoA hydratase / 3-hydroxybutyryl-CoA epimerase: fadJ; 3-hydroxyacyl-CoA dehydrogenase / enoyl-CoA hydratase / 3-hydroxybutyryl-CoA epimerase / enoyl-CoA isomerase: fadB.
